# Cardiolipin Biosynthesis CL(i-13:0/i-19:0/a-15:0/i-21:0)[rac] (SMP0473063)

Organism: Homo sapiens
Category: Metabolite Pathway / Metabolic

## Summary
Cardiolipin (CL) is an important component of the inner mitochondrial membrane where it constitutes about 20% of the total lipid composition. It is essential for the optimal function of numerous enzymes that are involved in mitochondrial energy metabolism (Wikipedia). Cardiolipin biosynthesis occurs mainly in the mitochondria, but there also exists an alternative synthesis route for CDP-diacylglycerol that takes place in the endoplasmic reticulum. This second route may supplement this pathway. All membrane-localized enzymes are coloured dark green in the image. First, dihydroxyacetone phosphate (or glycerone phosphate) from glycolysis is used by the cytosolic enzyme glycerol-3-phosphate dehydrogenase [NAD(+)] to synthesize sn-glycerol 3-phosphate. Second, the mitochondrial outer membrane enzyme glycerol-3-phosphate acyltransferase esterifies an acyl-group to the sn-1 position of sn-glycerol 3-phosphate to form 1-acyl-sn-glycerol 3-phosphate (lysophosphatidic acid or LPA). Third, the enzyme 1-acyl-sn-glycerol-3-phosphate acyltransferase converts LPA into phosphatidic acid (PA or 1,2-diacyl-sn-glycerol 3-phosphate) by esterifying an acyl-group to the sn-2 position of the glycerol backbone. PA is then transferred to the inner mitochondrial membrane to continue cardiolipin synthesis. Fourth, magnesium-dependent phosphatidate cytidylyltransferase catalyzes the conversion of PA into CDP-diacylglycerol. Fifth, CDP-diacylglycerol--glycerol-3-phosphate 3-phosphatidyltransferase synthesizes phosphatidylglycerophosphate (PGP). Sixth, phosphatidylglycerophosphatase and protein-tyrosine phosphatase dephosphorylates PGP to form phosphatidylglycerol (PG). Last, cardiolipin synthase catalyzes the synthesis of cardiolipin by transferring a phosphatidyl group from a second CDP-diacylglycerol to PG. It requires a divalent metal cation cofactor.

## References
PMID 16678169, PMID 21173190, PMID 22409430, PMID 16460752, PMID 24549054, PMID 7772607, PMID 14702039, PMID 17974005